iBova (maureencarey/paradigm): genome-scale metabolic model of an organism or community that the file does not name
File final_BovataMiyake.xml in the GitHub repository maureencarey/paradigm.

The model has 1033 reactions, 1009 metabolites and 102 genes. Metabolites by compartment: cytoplasm 853, extracellular 151, mitochondrion 5.
The model file names no subsystems; reactions are grouped by the subsystem or pathway that their identifiers have in BiGG, VMH, KEGG or MetaCyc, so a group may be only a fragment of its pathway.

Subsystems (reactions, genes):
- Exchange and demand reactions: 151, 0
- Transport, extracellular: 65, 0
- Cofactor and Prosthetic Group Biosynthesis: 61, 12
- Glycerophospholipid metabolism: 60, 8
- Nucleotide Salvage Pathway: 53, 9
- Transport, Inner Membrane: 42, 0
- Cell Envelope Biosynthesis: 38, 0
- Transport: 35, 0
- Glycolysis / Gluconeogenesis: 29, 3
- Alternate Carbon Metabolism: 24, 8
- tRNA charging: 21, 2
- Oxidative Phosphorylation: 20, 0
- Purine and Pyrimidine Biosynthesis: 18, 2
- Reactions with no subsystem: 17, 0
- Citric Acid Cycle: 16, 1
- Fatty Acid Metabolism: 16, 0
- Peptide metabolism: 13, 0
- Phospholipid Biosynthesis: 12, 0
- Pentose phosphate pathway: 10, 2
- Purine metabolism: 10, 1
- Lipids: 10, 0
- Valine, leucine and isoleucine degradation: 10, 1
- N-Glycan biosynthesis: 10, 0
- Methionine Metabolism: 9, 1
- Fatty acid activation: 8, 0
- Pyruvate metabolism: 8, 2
- Quinone Biosynthesis: 8, 0
- Arginine and proline metabolism: 7, 0
- Lipopolysaccharide Biosynthesis / Recycling: 7, 0
- Fatty acid biosynthesis: 7, 0
- Nucleotides: 7, 4
- Glutamate metabolism: 6, 0
- Fatty acid elongation: 6, 0
- Folate Metabolism: 5, 1
- Glycerolipid metabolism: 5, 0
- Cholesterol metabolism: 5, 0
- Glycine, serine and threonine metabolism: 5, 0
- Inositol phosphate metabolism: 5, 8
- Energy Metabolism: 5, 0
- Cysteine Metabolism: 5, 0
- Folate biosynthesis: 5, 1
- Fatty acid synthesis: 5, 0
- Retinol metabolism: 5, 0
- Vitamins & Cofactor Biosynthesis: 4, 0
- Drug metabolism - other enzymes: 4, 2
- Glutathione metabolism: 4, 0
- TCA cycle: 4, 0
- Selenoamino acid metabolism: 4, 1
- One carbon pool by folate: 4, 2
- NAD Metabolism: 4, 1
- Transport, mitochondria: 4, 0
- Porphyrin and chlorophyll metabolism: 4, 1
- Inorganic Ion Transport and Metabolism: 4, 0
- Anaplerotic Reactions: 3, 0
- Alanine and Aspartate Metabolism: 3, 0
- Fructose and mannose metabolism: 3, 1
- Starch and sucrose metabolism: 3, 0
- Nitrogen metabolism: 3, 0
- Aromatic Compounds Degradation, B Ketoadipate pathway: 3, 0
- Pyrimidine metabolism: 3, 0
- Lysine metabolism: 3, 0
- Photosynthesis: 3, 0
- Glycolysis / Gluconeogenesis;Carbon fixation: 3, 1
- Biosynthesis of steroids: 3, 1
- Biomass and maintenance functions: 2, 5
- Aminosugars metabolism: 2, 1
- Histidine metabolism: 2, 0
- Tyrosine, Tryptophan, and Phenylalanine Metabolism: 2, 1
- Teichoic acid biosynthesis: 2, 0
- Gluconeogenesis: 2, 0
- Vitamins and Cofactor Biosynthesis: 2, 7
- Redox Metabolism: 2, 0
- Nucleotide Metabolism: 2, 0
- Lipid & Cell Wall Metabolism: 2, 0
- Pantothenate and CoA biosynthesis: 2, 1
- Fatty Acid Degradation: 2, 0
- Sterol Metabolism: 2, 0
- Methylglyoxal Metabolism: 2, 0
- Phospholipid Metabolism: 2, 0
- Carbohydrates and related molecules: 2, 0
- Sphingolipid metabolism: 2, 0
- Valine, leucine, and isoleucine metabolism: 2, 1
- Respiratory chain: 2, 0
- Purine synthesis: 2, 0
- Butanoate metabolism: 2, 2
- Drug metabolism - cytochrome P450: 2, 2
- Transport, thylakoid lumen: 2, 0
- Carbon fixation: 2, 2
- Glucan Metabolism: 2, 0
- Ubiquinone Biosynthesis: 1, 0
- Cofactor recycling: 1, 0
- Amino acid metabolism: Proline and Arginine metabolism: 1, 0
- Membrane bioenergetics: 1, 0
- ROS Detoxification: 1, 0
- Cofactor and Prosthetic Group Metabolism: 1, 0
- Riboflavin metabolism: 1, 0
- CoA Biosynthesis: 1, 0
- Phosphate and sulfur: 1, 0
- Glycine and Serine Metabolism: 1, 0
- Other Amino Acid Metabolism: 1, 0
- Pyruvate Met: 1, 0
- Polyprenyl Metabolism: 1, 0
- Nitrite metabolism: 1, 0
- Transport of unknown mechanism: 1, 0
- Terpenoid backbone biosynthesis: 1, 0
- Alanine, aspartate and glutamate metabolism: 1, 0
- Lipid Metabolism: 1, 0
- Translation: 1, 0
- Central Metabolism: 1, 0
- Thiamin Biosynthesis: 1, 0
- Biosynthesis of unsaturated fatty acids: 1, 0
- Cofactor biosynthesis: Riboflavin biosynthesis: 1, 0
- Alternate Carbon, Butanediol Metabolism: 1, 0
- Citrate cycle (TCA cycle): 1, 1
- Urea cycle/amino group metabolism: 1, 2
- Sulfite metabolism: 1, 1
- CoA Catabolism: 1, 3
- Peptidoglycan Metabolism: 1, 1
- Tetrahydrobiopterin: 1, 1
- Aromatic Acid Breakdown: 1, 1
- Coenzymes and prosthetic groups: 1, 1
- Secondary transporters: 1, 0
- Glycolysis/Gluconeogensis/Butanoate metabolism: 1, 0
- Phosphoglycerolipid metabolism: 1, 0
- Starch metabolism: 1, 2
- Glycolysis / Gluconeogenesis;Alanine and aspartate metabolism: 1, 0
- tRNA Metabolism: 1, 0
- C5-Branched dibasic acid metabolism: 1, 0
- Carotenoid biosynthesis: 1, 0
- TCA cycle;CO2 fixation: 1, 0
- Intracellular demand: 1, 0
- Photorespiration/Glyoxylate Degredation: 1, 0
- Amino acid metabolism: Histidine metabolism: 1, 0
- Vitamin B6 metabolism: 1, 0
- Pyridoxine Metabolism: 1, 0

Biomass reaction generic_biomass: 0.1364 L-Alanine + 0.1349 L-Arginine + 0.6245 L-Asparagine + 0.2994 L-Aspartate + 60.01 ATP + 0.0674 L-Cysteine + 0.1353 L-Glutamine + 0.3505 L-Glutamate + 0.1827 Glycine + 0.1063 L-Histidine + 0.3566 L-Isoleucine + 0.3405 L-Leucine + 0.5124 L-Lysine + 0.1019 L-Methionine + 0.1823 L-Phenylalanine + 0.1085 L-Proline + 0.3055 L-Serine + 0.2045 L-Threonine + 0.02095 L-Tryptophan + 0.1379 L-Tyrosine + 0.203 L-Valine => 59.81 ADP + biomass + 59.81 H+ + 59.806 Phosphate

Biomass reaction protein aggregate reaction for biomass: 0.1364 L-Alanyl-tRNA(Ala) + 0.1349 L-Arginyl-tRNA(Arg) + 0.6245 L-Asparaginyl-tRNA(Asn) + 0.2994 L-Aspartyl-tRNA(Asp) + 0.0674 L-Cysteinyl-tRNA(Cys) + 0.1 N Formylmethionyl tRNA + 0.1353 L-Glutaminyl-tRNA(Gln) + 0.3505 L-Glutamyl-tRNA(Glu) + 0.1827 Glycyl-tRNA(Gly) + 0.1063 L-Histidyl-tRNA(His) + 0.3566 L-Isoleucyl-tRNA(Ile) + 0.3405 L-Leucyl-tRNA(Leu) + 0.5124 L-Lysine-tRNA (Lys) + 0.1019 L-Methionyl-tRNA (Met) + 0.1823 L-Phenylalanyl-tRNA(Phe) + 0.1085 L-Prolyl-tRNA(Pro) + 0.3055 L-Seryl-tRNA(Ser) + 0.2045 L-Threonyl-tRNA(Thr) + 0.02095 L-Tryptophanyl-tRNA(Trp) + 0.1379 L-Tyrosyl-tRNA(Tyr) + 0.203 L-Valyl-tRNA(Val) => protein